No description (hollyritch/MRChordlessCircuits): genome-scale metabolic model of Thermococcus kodakarensis KOD1
File rhea_THEKO.sbml3.xml in the GitHub repository hollyritch/MRChordlessCircuits.
Description: No description
Organism: Thermococcus kodakarensis (strain ATCC BAA-918 / JCM 12380 / KOD1) (Pyrococcus kodakaraensis (strain KOD1))
Lineage: cellular organisms, Archaea, Euryarchaeota, Thermococci, Thermococcales, Thermococcaceae, Thermococcus, Thermococcus kodakarensis

The model has 262 reactions, 419 metabolites and 233 genes. Metabolites by compartment: generic compartment 1 418, generic compartment 2 1.
The model file names no subsystems; reactions are grouped by the subsystem or pathway that their identifiers have in BiGG, VMH, KEGG or MetaCyc, so a group may be only a fragment of its pathway.

Subsystems (reactions, genes):
- Reactions with no subsystem: 103, 92
- Nucleotide Salvage Pathway: 19, 19
- Purine and Pyrimidine Biosynthesis: 11, 13
- Glycolysis / Gluconeogenesis: 11, 11
- Cofactor and Prosthetic Group Biosynthesis: 10, 9
- Tyrosine, Tryptophan, and Phenylalanine Metabolism: 8, 9
- Arginine and proline metabolism: 7, 7
- Alternate Carbon Metabolism: 6, 5
- Histidine metabolism: 6, 7
- nucleoside and nucleotide degradation (archaea): 5, 3
- Purine metabolism: 4, 4
- Glycerophospholipid metabolism: 3, 3
- chitin degradation I (archaea): 3, 3
- Glutamate metabolism;Nitrogen metabolism;Arginine and proline metabolism: 2, 1
- Lipid & Cell Wall Metabolism: 2, 2
- Phenylalanine, tyrosine and tryptophan biosynthesis: 2, 2
- Glycine, serine and threonine metabolism: 2, 4
- Pantothenate and CoA biosynthesis: 2, 2
- Inositol phosphate metabolism: 2, 1
- spermidine biosynthesis III: 2, 2
- Nucleotide Metabolism: 2, 2
- Methionine Metabolism: 2, 2
- Nicotinate and nicotinamide metabolism: 2, 2
- flavin biosynthesis II (archaea): 2, 2
- Glutamate metabolism;Nitrogen metabolism: 1, 1
- Glutamate metabolism: 1, 4
- Glyoxylate cycle; TCA cycle; Dicarboxylate metabolism: 1, 1
- Threonine and Lysine Metabolism: 1, 1
- Biosynthesis of steroids: 1, 1
- Photosynthesis: 1, 1
- Glycolysis/Gluconeogenesis/Entner-Doudoroff pathway: 1, 1
- Alternate Carbon and Nitrogen source, D Amino acids Metabolism: 1, 1
- Central Metabolism: 1, 1
- Cofactor biosynthesis: Thiamine (B1): 1, 1
- S-methyl-5'-thioadenosine degradation III: 1, 1
- guanylyl molybdenum cofactor biosynthesis: 1, 1
- molybdenum cofactor biosynthesis: 1, 1
- Transport, Outer Membrane Porin: 1, 1
- Glutathione metabolism: 1, 1
- Cell Envelope Biosynthesis: 1, 1
- Cholesterol metabolism: 1, 1
- Oxidative Phosphorylation: 1, 1
- Sterol Biosynthesis: 1, 1
- Calvin-Benson-Bassham cycle: 1, 1
- L-alpha-aminoadipic acid (L-AAA) biosynthesis: 1, 1
- Energy Metabolism: 1, 1
- superpathway of adenosylcobalamin salvage from cobinamide I: 1, 1
- pyridoxal 5'-phosphate biosynthesis II: 1, 2
- Biomass and maintenance functions: 1, 3
- Pentose phosphate pathway: 1, 1
- Methane metabolism: 1, 2
- thiazole component of thiamine diphosphate biosynthesis IV: 1, 1
- L-cysteine biosynthesis VIII (Thermococcus kodakarensis): 1, 1
- coenzyme A biosynthesis III (archaea): 1, 1
- Purine metabolism (De novo): 1, 1
- Pyrimidine metabolism: 1, 1
- Purine catabolism: 1, 1
- Methionine metabolism;Urea cycle and metabolism of amino groups: 1, 1
- Cofactor and Prosthetic Group Biosynthesis, Pantothenate and CoA Biosynthesis: 1, 1
- Glyoxylate and dicarboxylate metabolism: 1, 1
- Carbon fixation in photosynthetic organisms: 1, 1
- Alanine and Aspartate Metabolism: 1, 2
- Alanine and aspartate metabolism;Glycine, serine and threonine metabolism: 1, 1
- mevalonate pathway IV (archaea): 1, 2
- 6-hydroxymethyl-dihydropterin diphosphate biosynthesis II (Methanocaldococcus): 1, 1
- Amino sugar and nucleotide sugar metabolism: 1, 1
- Galactose metabolism: 1, 1
- Nucleotides: 1, 1